Methane metabolism in Escherichia coli DEC5D
Subsystem of AGORA2 Escherichia coli DEC5D, a genome-scale metabolic model of Escherichia coli DEC5D, version 2.01. It holds 5 reactions and 6 genes.

reaction | equation | compartment | EC | gene rule | PMID
6P3HXI: 6-phospho-3-hexuloisomerase | D-arabino-6-Phospho-hex-3-ulose ⇌ D-Fructose 6-phosphate | cytosol | 5.3.1.27 | WP_001149589.1 or BB99_RS03410 | -
FALDGAT: alpha,beta-Dihydroxyethyl-TPP:formaldehyde glycolaldehydetransferase | alpha,beta-Dihydroxyethyl-ThDP + formaldehyde ⇌ glycerone + H+ + Thiamine diphosphate | cytosol | - | WP_000006821.1 | -
X5PGAT: D-Xylulose-5-phosphate:formaldehyde glycolaldehydetransferase | formaldehyde + D-xylulose 5-phosphate(2-) ⇌ glycerone + Glyceraldehyde 3-phosphate | cytosol | - | WP_000006821.1 | -
FALDH2: formaldehyde dehydrogenase | hydroxymethylglutathione + NAD+ ⇌ S-formylglutathionate(1-) + H+ + NADH | cytosol | 1.1.1, 1.1.1.284 | BB99_RS19855 or WP_000842102.1 | -
SHMGTyOX: S-(hydroxymethyl)glutathione:NADP+ oxidoreductase | S-(hydroxymethyl)glutathione(1-) + NADP+ ⇌ S-formylglutathionate(1-) + H+ + NADPH | cytosol | 1.1.1.284 | WP_000646142.1 or (BB99_RS19855 or WP_000842102.1) | -